A KEGG organism pathway
Organism: Xanthomonas hawaiiensis (Prokaryotes > Bacteria > other Gammaproteobacteria > Xanthomonas)
Derived from the reference map by orthology, which does not show that the pathway is active here.
Only part of this genome's gene assignments is listed here. (part 5 of 5)

Further reactions:
* Links Ubiquinol and Ubiquinone. 2 Ubiquinol + Oxygen + 8 H+ <=> 2 Ubiquinone + 2 H2O + 8 H+ (R11335, EC 7.1.1.3). Catalysed by cytochrome o ubiquinol oxidase subunit II: cyoA (PG878_05645); cytochrome o ubiquinol oxidase subunit I: cyoB (PG878_05650).
* L-Homocysteine <=> L-Methionine. S-Methyl-L-methionine + L-Homocysteine <=> 2 L-Methionine (R11063, EC 2.1.1.10). Catalysed by homocysteine S-methyltransferase: mmuM (PG878_14465).
* UDP-N-acetylmuramoyl-L-alanyl-gamma-D-glutamyl-meso-2,6-diaminopimelate <=> UDP-N-acetylmuramoyl-L-alanyl-D-glutamyl-6-carboxy-L-lysyl-D-alanyl-D-alanine. ATP + UDP-N-acetylmuramoyl-L-alanyl-gamma-D-glutamyl-meso-2,6-diaminopimelate + D-Alanyl-D-alanine <=> ADP + Orthophosphate + UDP-N-acetylmuramoyl-L-alanyl-D-glutamyl-6-carboxy-L-lysyl-D-alanyl-D-alanine (R04617, EC 6.3.2.10). Catalysed by UDP-N-acetylmuramoyl-tripeptide--D-alanyl-D-alanine ligase: murF (PG878_17350).
* UDP-N-acetylmuramoyl-L-alanyl-D-glutamyl-6-carboxy-L-lysyl-D-alanyl-D-alanine <=> Undecaprenyl-diphospho-N-acetylmuramoyl-L-alanyl-D-glutamyl-meso-2,6-diaminopimeloyl-D-alanyl-D-alanine. UDP-N-acetylmuramoyl-L-alanyl-D-glutamyl-6-carboxy-L-lysyl-D-alanyl-D-alanine + di-trans,poly-cis-Undecaprenyl phosphate <=> UMP + Undecaprenyl-diphospho-N-acetylmuramoyl-L-alanyl-D-glutamyl-meso-2,6-diaminopimeloyl-D-alanyl-D-alanine (R05630, EC 2.7.8.13). Catalysed by phospho-N-acetylmuramoyl-pentapeptide-transferase: mraY (PG878_17345).
* Undecaprenyl-diphospho-N-acetylmuramoyl-L-alanyl-D-glutamyl-meso-2,6-diaminopimeloyl-D-alanyl-D-alanine <=> Undecaprenyl-diphospho-N-acetylmuramoyl-(N-acetylglucosamine)-L-alanyl-D-glutamyl-meso-2,6-diaminopimeloyl-D-alanyl-D-alanine. Undecaprenyl-diphospho-N-acetylmuramoyl-L-alanyl-D-glutamyl-meso-2,6-diaminopimeloyl-D-alanyl-D-alanine + UDP-N-acetyl-alpha-D-glucosamine <=> Undecaprenyl-diphospho-N-acetylmuramoyl-(N-acetylglucosamine)-L-alanyl-D-glutamyl-meso-2,6-diaminopimeloyl-D-alanyl-D-alanine + UDP (R05032, EC 2.4.1.227). Catalysed by UDP-N-acetylglucosamine--N-acetylmuramyl-(pentapeptide) pyrophosphoryl-undecaprenol N-acetylglucosamine transferase: murG (PG878_17335).
* UDP-glucose <=> D-Glucose 1-phosphate. UDP-glucose + H2O <=> UMP + D-Glucose 1-phosphate (R00287, EC 3.6.1.9). Catalysed by nucleoside triphosphate diphosphatase: mazG.
* alpha,alpha-Trehalose <=> D-Glucose. alpha,alpha-Trehalose + H2O <=> 2 D-Glucose (R00010, EC 3.2.1.28). Catalysed by alpha,alpha-trehalase: treA (PG878_18685).
* UDP-glucose <=> alpha,alpha'-Trehalose 6-phosphate. UDP-glucose + alpha-D-Glucose 6-phosphate <=> UDP + alpha,alpha'-Trehalose 6-phosphate (R02737, EC 2.4.1.15). Catalysed by trehalose 6-phosphate synthase: otsA (PG878_05980).
* alpha,alpha'-Trehalose 6-phosphate <=> alpha,alpha-Trehalose. alpha,alpha'-Trehalose 6-phosphate + H2O <=> alpha,alpha-Trehalose + Orthophosphate (R02778, EC 3.1.3.12). Catalysed by trehalose 6-phosphate phosphatase: otsB (PG878_05990).
* UDP-glucose <=> Cellulose. UDP-glucose + Cellulose <=> UDP + Cellulose (R02889, EC 2.4.1.12). Catalysed by cellulose synthase (UDP-forming): bcsA (PG878_17550).
* Cellulose <=> Cellodextrin. Cellulose + H2O <=> Cellulose + Cellodextrin (R11307, EC 3.2.1.4). Catalysed by endoglucanase: PG878_00815, PG878_19360.
* Cellodextrin <=> Cellobiose (R11308, EC 3.2.1.4). Catalysed by endoglucanase: PG878_00815, PG878_19360.
* 2,5-Dioxopentanoate <=> 2-Oxoglutarate. 2,5-Dioxopentanoate + NAD+ + H2O <=> 2-Oxoglutarate + NADH + H+ (R11768, EC 1.2.1.-). Catalysed by alpha-ketoglutaric semialdehyde dehydrogenase: PG878_05730.
* L-Formylkynurenine <=> Formylanthranilate. L-Formylkynurenine + H2O <=> Formylanthranilate + L-Alanine (R03936, EC 3.7.1.3). Catalysed by kynureninase: kynU.
* Anthranilate <=> L-Kynurenine. L-Kynurenine + H2O <=> Anthranilate + L-Alanine (R00987, EC 3.7.1.3). Catalysed by kynureninase: kynU.
* 3-Hydroxyanthranilate <=> Cinnavalininate. 2 3-Hydroxyanthranilate + 4 Oxygen <=> Cinnavalininate + 2 Superoxide + 2 Hydrogen peroxide + 2 H+ (R02670, EC 1.11.1.21, 1.11.1.6). Catalysed by catalase: katB (PG878_01840); catalase-peroxidase: katG.
* Nicotinate D-ribonucleotide <=> Nicotinate. Nicotinate D-ribonucleotide + Diphosphate + ADP + Orthophosphate <=> Nicotinate + 5-Phospho-alpha-D-ribose 1-diphosphate + ATP + H2O + H+ (R01724, EC 6.3.4.21). Catalysed by nicotinate phosphoribosyltransferase: pncB (PG878_17565).
* Nicotinate D-ribonucleotide <=> Deamino-NAD+. Deamino-NAD+ + H2O <=> AMP + Nicotinate D-ribonucleotide (R03004, EC 3.6.1.22, 3.6.1.9). Catalysed by NAD+ diphosphatase: nudC (PG878_19260); nucleoside triphosphate diphosphatase: mazG.
* Nicotinate D-ribonucleotide <=> Nicotinate D-ribonucleoside. Nicotinate D-ribonucleotide + H2O <=> Nicotinate D-ribonucleoside + Orthophosphate (R03346, EC 3.1.3.5). Catalysed by 5'/3'-nucleotidase: surE.
* NAD+ <=> NADP+. NADPH + NAD+ + H+ <=> NADP+ + NADH + H+ (R13176, EC 7.1.1.1). Catalysed by proton-translocating NAD(P)+ transhydrogenase subunit beta: PG878_04020.
* dGDP <=> dGTP. dGTP + Pyruvate <=> dGDP + Phosphoenolpyruvate (R01858, EC 2.7.1.40). Catalysed by pyruvate kinase: pyk.
* dGDP <=> dGMP. ATP + dGMP <=> ADP + dGDP (R02090, EC 2.7.4.8). Catalysed by guanylate kinase: gmk.
* dCDP <=> dCMP. ATP + dCMP <=> ADP + dCDP (R01665, EC 2.7.4.25). Catalysed by CMP/dCMP kinase: cmk.
* Links Enzyme N6-(lipoyl)lysine + 4-Methyl-2-oxopentanoate and [Dihydrolipoyllysine-residue (2-methylpropanoyl)transferase] S-(3-methylbutanoyl)dihydrolipoyllysine. 4-Methyl-2-oxopentanoate + Enzyme N6-(lipoyl)lysine <=> [Dihydrolipoyllysine-residue (2-methylpropanoyl)transferase] S-(3-methylbutanoyl)dihydrolipoyllysine + CO2 (R01702, EC 1.2.4.4). Catalysed by 2-oxoisovalerate dehydrogenase E1 component subunit alpha: pdhA.
* L-Alanine <=> Pyruvate. L-Alanine + NAD+ + H2O <=> Pyruvate + Ammonia + NADH + H+ (R00396, EC 1.4.1.1). Catalysed by alanine dehydrogenase: ald (PG878_07955).
* L-Alanine <=> D-Alanine (R00401, EC 5.1.1.1). Catalysed by alanine racemase: alr (PG878_18400).
* 4-Guanidinobutanal <=> 4-Guanidinobutanoate. 4-Guanidinobutanal + NAD+ + H2O <=> 4-Guanidinobutanoate + NADH + H+ (R03177, EC 1.2.1.54). Catalysed by 4-guanidinobutyraldehyde dehydrogenase / NAD-dependent aldehyde dehydrogenase: PG878_07970.
* Indole <=> L-Tryptophan. L-Serine + Indole <=> L-Tryptophan + H2O (R00674, EC 4.2.1.20). Catalysed by tryptophan synthase alpha chain: trpA.
* Pyridoxal phosphate <=> Pyridoxamine phosphate. Pyridoxamine phosphate + H2O + Oxygen <=> Pyridoxal phosphate + Ammonia + Hydrogen peroxide (R00277, EC 1.4.3.5). Catalysed by pyridoxamine 5'-phosphate oxidase: pdxH.
* Pyridoxamine phosphate <=> Pyridoxamine. ATP + Pyridoxamine <=> ADP + Pyridoxamine phosphate (R02493, EC 2.7.1.35). Catalysed by pyridoxine kinase: pdxY.
* 2-Dehydro-3-deoxy-D-gluconate <=> (4S)-4,6-Dihydroxy-2,5-dioxohexanoate. 2-Dehydro-3-deoxy-D-gluconate + NAD+ <=> (4S)-4,6-Dihydroxy-2,5-dioxohexanoate + NADH + H+ (R01542, EC 1.1.1.127). Catalysed by 2-dehydro-3-deoxy-D-gluconate 5-dehydrogenase: kduD (PG878_00415).
* O-Phospho-L-serine <=> L-Cysteine. O-Phospho-L-serine + Hydrogen sulfide <=> L-Cysteine + Orthophosphate (R07274, EC 2.5.1.47). Catalysed by cysteine synthase: cysK.
* dTTP <=> dTMP. dTTP + H2O <=> dTMP + Diphosphate (R11323, EC 3.6.1.9). Catalysed by nucleoside triphosphate diphosphatase: mazG.
* dTMP <=> Thymine. dTMP + H2O <=> Thymine + 2-Deoxy-D-ribose 1-phosphate (R12956, EC 3.2.2.10). Catalysed by pyrimidine/purine-5'-nucleotide nucleosidase: ppnN.
* Thymidine <=> dTMP. dTMP + H2O <=> Thymidine + Orthophosphate (R01569, EC 3.1.3.5, 3.1.3.-). Catalysed by 5'/3'-nucleotidase: surE; pyrimidine 5'-nucleotidase: yjjG.
* 7,8-Diaminononanoate <=> 8-Amino-7-(carboxyamino)nonanoate. 7,8-Diaminononanoate + CO2 <=> 8-Amino-7-(carboxyamino)nonanoate (R12933, EC 6.3.3.3). Catalysed by dethiobiotin synthetase: bioD.
* 3-Hydroxypimeloyl-CoA <=> 3-Oxopimeloyl-CoA. 3-Hydroxypimeloyl-CoA + NAD+ <=> 3-Oxopimeloyl-CoA + NADH + H+ (R05305, EC 1.1.1.35). Catalysed by 3-hydroxyacyl-CoA dehydrogenase / enoyl-CoA hydratase / 3-hydroxybutyryl-CoA epimerase: PG878_14900.
* Biotin <=> Biotinyl-5'-AMP. ATP + Biotin <=> Diphosphate + Biotinyl-5'-AMP (R01074, EC 6.3.4.15). Catalysed by BirA family transcriptional regulator, biotin operon repressor / biotin---[acetyl-CoA-carboxylase] ligase: birA (PG878_19640).
* Biotinyl-5'-AMP <=> Holo-[carboxylase]. Biotinyl-5'-AMP + Apo-[carboxylase] <=> AMP + Holo-[carboxylase] (R05145, EC 6.3.4.15). Catalysed by BirA family transcriptional regulator, biotin operon repressor / biotin---[acetyl-CoA-carboxylase] ligase: birA.
* Naphthalene-1,2-diol <=> 1-Hydroxy-2-naphthoate. 1-Hydroxy-2-naphthoate + NADH + H+ + Oxygen <=> Naphthalene-1,2-diol + CO2 + NAD+ + H2O (R05632, EC 1.14.13.1). Catalysed by salicylate hydroxylase: salA (PG878_18315).
* Salicylate <=> Catechol. Salicylate + Oxygen + NADH + H+ <=> Catechol + CO2 + NAD+ + H2O (R00818, EC 1.14.13.1). Catalysed by salicylate hydroxylase: salA.
* alpha-Maltose 1-phosphate <=> Amylose. alpha-Maltose 1-phosphate + Amylose(n) <=> Orthophosphate + Amylose(n+2) (R09994, EC 2.4.99.16). Catalysed by starch synthase (maltosyl-transferring): PG878_03520.
* Starch <=> Dextrin. Starch <=> Dextrin + Maltose (R02112, EC 3.2.1.1). Catalysed by maltose alpha-D-glucosyltransferase / alpha-amylase: treS (PG878_03525).
* Maltodextrin <=> Maltose. Maltodextrin + H2O <=> Maltose (R11262, EC 3.2.1.1). Catalysed by maltose alpha-D-glucosyltransferase / alpha-amylase: treS.
* Maltose <=> alpha,alpha-Trehalose (R01557, EC 5.4.99.16). Catalysed by maltose alpha-D-glucosyltransferase / alpha-amylase: treS.
* Maltose <=> D-Glucose. Amylose + n D-Glucose <=> n Maltose (R05196, EC 2.4.1.25). Catalysed by 4-alpha-glucanotransferase: malQ.
* Tetrahydrobiopterin <=> 4a-Hydroxytetrahydrobiopterin. L-Phenylalanine + Tetrahydrobiopterin + Oxygen <=> L-Tyrosine + 4a-Hydroxytetrahydrobiopterin (R07211, EC 1.14.16.1). Catalysed by phenylalanine-4-hydroxylase: phhA.
* Formaldehyde <=> S-(Hydroxymethyl)glutathione. Glutathione + Formaldehyde <=> S-(Hydroxymethyl)glutathione (R06982, EC 4.4.1.22). Catalysed by S-(hydroxymethyl)glutathione synthase: gfa (PG878_16285).
* S-Formylglutathione <=> Formate. S-Formylglutathione + H2O <=> Formate + Glutathione (R00527, EC 3.1.2.12). Catalysed by S-formylglutathione hydrolase: fghA (PG878_16280).
* Propanoate <=> Propanoyl-CoA. ATP + Propanoate + CoA <=> AMP + Diphosphate + Propanoyl-CoA (R00925, EC 6.2.1.1, 6.2.1.17). Catalysed by acetyl-CoA synthetase: acs; propionyl-CoA synthetase: prpE (PG878_04460).
* N-Carbamoylputrescine <=> Putrescine. N-Carbamoylputrescine + H2O <=> Putrescine + CO2 + Ammonia (R01152, EC 3.5.1.53). Catalysed by N-carbamoylputrescine amidase: PG878_09860.
* 4-Aminobutyraldehyde <=> 4-Aminobutanoate. 4-Aminobutyraldehyde + NAD+ + H2O <=> 4-Aminobutanoate + NADH + H+ (R02549, EC 1.2.1.-). Catalysed by 4-guanidinobutyraldehyde dehydrogenase / NAD-dependent aldehyde dehydrogenase: PG878_07970.
* 3,4-Dihydroxymandelaldehyde <=> 3,4-Dihydroxyphenylethyleneglycol. 3,4-Dihydroxyphenylethyleneglycol + NAD+ <=> 3,4-Dihydroxymandelaldehyde + NADH + H+ (R04880, EC 1.1.1.1). Catalysed by alcohol dehydrogenase, propanol-preferring: adhP.
* L-Glutamate 5-semialdehyde <=> L-Glutamate. L-Glutamate 5-semialdehyde + NAD+ + H2O <=> L-Glutamate + NADH + H+ (R00245, EC 1.2.1.88). Catalysed by RHH-type transcriptional regulator, proline utilization regulon repressor / proline dehydrogenase / delta 1-pyrroline-5-carboxylate dehydrogenase: putA.
* 3'-Phosphoadenylyl sulfate <=> Adenylyl sulfate. 3'-Phosphoadenylyl sulfate + H2O <=> Adenylyl sulfate + Orthophosphate (R00508, EC 3.1.3.7). Catalysed by 3'(2'), 5'-bisphosphate nucleotidase: cysQ (PG878_06680).
* sn-Glycerol 3-phosphate <=> Glycerol. ATP + Glycerol <=> ADP + sn-Glycerol 3-phosphate (R00847, EC 2.7.1.30). Catalysed by glycerol kinase: glpK (PG878_02970).
* sn-Glycerol 3-phosphate <=> Glycerone phosphate. sn-Glycerol 3-phosphate + FAD <=> Glycerone phosphate + FADH2 (R00848, EC 1.1.5.3). Catalysed by glycerol-3-phosphate dehydrogenase: glpD (PG878_02960).
* 1-Organyl-2-lyso-sn-glycero-3-phosphocholine <=> 1-Radyl-2-acyl-sn-glycero-3-phosphocholine. 1-Radyl-2-acyl-sn-glycero-3-phosphocholine + H2O <=> 1-Organyl-2-lyso-sn-glycero-3-phosphocholine + Carboxylate (R07387, EC 3.1.1.4). Catalysed by phospholipase A1/A2: PG878_08900.
* 1,2-Diacyl-sn-glycerol <=> Phosphatidate. ATP + 1,2-Diacyl-sn-glycerol <=> ADP + Phosphatidate (R02240, EC 2.7.1.107). Catalysed by diacylglycerol kinase (ATP): PG878_17005.
* N-Acetyl-D-glucosamine 6-phosphate <=> D-Glucosamine 6-phosphate. N-Acetyl-D-glucosamine 6-phosphate + H2O <=> D-Glucosamine 6-phosphate + Acetate (R02059, EC 3.5.1.25). Catalysed by N-acetylglucosamine-6-phosphate deacetylase: nagA (PG878_16400).
* Phytic acid <=> Inositol 1,2,3,5,6-pentakisphosphate. Phytic acid + H2O <=> Inositol 1,2,3,5,6-pentakisphosphate + Orthophosphate (R03372, EC 3.1.3.26). Catalysed by 4-phytase / acid phosphatase: PG878_03080.
* Pectate <=> 4-(4-Deoxy-alpha-D-gluc-4-enuronosyl)-D-galacturonate. Pectate <=> 4-(4-Deoxy-alpha-D-gluc-4-enuronosyl)-D-galacturonate + Pectate (R02361, EC 4.2.2.2). Catalysed by pectate lyase: PG878_07110.
* CDP-diacylglycerol <=> Phosphatidylglycerophosphate. CDP-diacylglycerol + sn-Glycerol 3-phosphate <=> CMP + Phosphatidylglycerophosphate (R01801, EC 2.7.8.5). Catalysed by CDP-diacylglycerol---glycerol-3-phosphate 3-phosphatidyltransferase: pgsA (PG878_12560).
* Cardiolipin <=> Phosphatidylglycerol. 2 Phosphatidylglycerol <=> Cardiolipin + Glycerol (R07390, EC 2.7.8.-). Catalysed by cardiolipin synthase A/B: cls (PG878_00075), clsB (PG878_20135), cls (PG878_20175).
* D-Glucose 6-phosphate <=> D-Fructose 6-phosphate (R00771, EC 5.3.1.9). Catalysed by glucose-6-phosphate isomerase: pgi.
* Glutathione <=> Cys-Gly. Glutathione + H2O <=> Cys-Gly + L-Glutamate (R00494, EC 3.4.19.13). Catalysed by gamma-glutamyltranspeptidase / glutathione hydrolase: ggt (PG878_13710), ggt (PG878_15945).
* Glutathione <=> (5-L-Glutamyl)-L-amino acid. Glutathione + L-Amino acid <=> Cys-Gly + (5-L-Glutamyl)-L-amino acid (R01262, EC 2.3.2.2). Catalysed by gamma-glutamyltranspeptidase / glutathione hydrolase: ggt.
* R-S-Glutathione <=> R-S-Cysteinylglycine. R-S-Glutathione + H2O <=> R-S-Cysteinylglycine + L-Glutamate (R03916, EC 2.3.2.2). Catalysed by gamma-glutamyltranspeptidase / glutathione hydrolase: ggt.
* Glutathione disulfide <=> Glutathione. 2 Glutathione + NADP+ <=> Glutathione disulfide + NADPH + H+ (R00115, EC 1.8.1.7). Catalysed by glutathione reductase (NADPH): gorA (PG878_14250).
* Glutathione disulfide <=> Glutathione. Hydrogen peroxide + 2 Glutathione <=> Glutathione disulfide + 2 H2O (R00274, EC 1.11.1.9). Catalysed by glutathione peroxidase: PG878_00555.
* L-Fucono-1,5-lactone <=> L-Fuconate. L-Fucono-1,5-lactone + H2O <=> L-Fuconate (R10689, EC 3.1.1.120). Catalysed by L-fucono-1,5-lactonase: PG878_02995.
* Peptide <=> L-Proline. Peptide + H2O <=> L-Proline + Peptide (R00135, EC 3.4.11.5). Catalysed by proline iminopeptidase: pip (PG878_16790).
* L-Asparagine <=> L-Aspartate. ATP + L-Aspartate + L-Glutamine + H2O <=> AMP + Diphosphate + L-Asparagine + L-Glutamate (R00578, EC 6.3.5.4). Catalysed by asparagine synthase (glutamine-hydrolysing): asnB (PG878_07590).
* ITP <=> IMP. ITP + H2O <=> IMP + Diphosphate (R00720, EC 3.6.1.66). Catalysed by XTP/dITP diphosphohydrolase: rdgB; nucleoside triphosphate diphosphatase: mazG.
* ITP <=> IDP. ATP + IDP <=> ADP + ITP (R00722, EC 2.7.4.6). Catalysed by nucleoside-diphosphate kinase: ndk.
* Ethanol <=> Acetaldehyde. Ethanol + NAD+ <=> Acetaldehyde + NADH + H+ (R00754, EC 1.1.1.1). Catalysed by alcohol dehydrogenase, propanol-preferring: adhP.
* D-Ribose <=> D-Ribose 5-phosphate. ATP + D-Ribose <=> ADP + D-Ribose 5-phosphate (R01051, EC 2.7.1.15). Catalysed by ribokinase: PG878_17095.
* ADP-ribose <=> D-Ribose 5-phosphate. ADP-ribose + H2O <=> AMP + D-Ribose 5-phosphate (R01054, EC 3.6.1.-). Catalysed by ADP compounds hydrolase: nudE (PG878_06675).
* 2-Oxosuccinamate <=> Oxaloacetate. 2-Oxosuccinamate + H2O <=> Oxaloacetate + Ammonia (R00348, EC 3.5.1.3). Catalysed by omega-amidase: PG878_12775.
* D-Xylose <=> D-Xylulose (R01432, EC 5.3.1.5). Catalysed by xylose isomerase: xylA.
* Deoxycytidine <=> dCMP. dCMP + H2O <=> Deoxycytidine + Orthophosphate (R01664, EC 3.1.3.5, 3.1.3.-). Catalysed by 5'/3'-nucleotidase: surE; pyrimidine 5'-nucleotidase: yjjG.
* Pyridoxal <=> Pyridoxamine. Pyridoxamine + H2O + Oxygen <=> Pyridoxal + Ammonia + Hydrogen peroxide (R01710, EC 1.4.3.5). Catalysed by pyridoxamine 5'-phosphate oxidase: pdxH.
* Pyridoxal <=> Pyridoxine. Pyridoxine + Oxygen <=> Pyridoxal + Hydrogen peroxide (R01711, EC 1.4.3.5). Catalysed by pyridoxamine 5'-phosphate oxidase: pdxH.
* (R)-S-Lactoylglutathione <=> (R)-Lactate. (R)-S-Lactoylglutathione + H2O <=> Glutathione + (R)-Lactate (R01736, EC 3.1.2.6). Catalysed by hydroxyacylglutathione hydrolase: gloB (PG878_04775).
* 2-Keto-D-gluconic acid <=> D-Gluconic acid. D-Gluconic acid + NADP+ <=> 2-Keto-D-gluconic acid + NADPH + H+ (R01739, EC 1.1.1.215). Catalysed by glyoxylate/hydroxypyruvate/2-ketogluconate reductase: PG878_14115.
* O-Acetyl-L-homoserine <=> L-Homoserine. Acetyl-CoA + L-Homoserine <=> CoA + O-Acetyl-L-homoserine (R01776, EC 2.3.1.31). Catalysed by homoserine O-acetyltransferase/O-succinyltransferase: PG878_06840.
* Arachidonate <=> Phosphatidylcholine. Phosphatidylcholine + H2O <=> 1-Acyl-sn-glycero-3-phosphocholine + Arachidonate (R01317, EC 3.1.1.4). Catalysed by phospholipase A1/A2: PG878_08900.
* Nicotinamide-beta-riboside <=> Nicotinamide D-ribonucleotide. Nicotinamide D-ribonucleotide + H2O <=> Nicotinamide-beta-riboside + Orthophosphate (R02323, EC 3.1.3.5). Catalysed by 5'/3'-nucleotidase: surE.
* Nicotinamide D-ribonucleotide <=> NAD+. NAD+ + H2O <=> AMP + Nicotinamide D-ribonucleotide (R00103, EC 3.6.1.22, 3.6.1.9). Catalysed by NAD+ diphosphatase: nudC; nucleoside triphosphate diphosphatase: mazG.
* Nicotinamide D-ribonucleotide <=> NAD+. ATP + Nicotinamide D-ribonucleotide <=> Diphosphate + NAD+ (R00137, EC 2.7.7.18). Catalysed by nicotinate-nucleotide adenylyltransferase: nadD.
* Deoxyuridine <=> dUMP. dUMP + H2O <=> Deoxyuridine + Orthophosphate (R02102, EC 3.1.3.5, 3.1.3.-). Catalysed by 5'/3'-nucleotidase: surE; pyrimidine 5'-nucleotidase: yjjG.
* beta-D-Fructose 6-phosphate <=> alpha-D-Glucose 6-phosphate. alpha-D-Glucose 6-phosphate <=> beta-D-Fructose 6-phosphate (R02740, EC 5.3.1.9). Catalysed by glucose-6-phosphate isomerase: pgi.
* 2-Deoxy-D-ribose 5-phosphate <=> Deoxyribose. 2-Deoxy-D-ribose 5-phosphate + ADP <=> Deoxyribose + ATP (R02750, EC 2.7.1.15). Catalysed by ribokinase: PG878_17095.
* (3R)-3-Hydroxyacyl-[acyl-carrier protein] <=> trans-2,3-Dehydroacyl-[acyl-carrier protein]. (3R)-3-Hydroxyacyl-[acyl-carrier protein] <=> trans-2,3-Dehydroacyl-[acyl-carrier protein] + H2O (R10208, EC 4.2.1.59). Catalysed by 3-hydroxyacyl-[acyl-carrier protein] dehydratase / trans-2-decenoyl-[acyl-carrier protein] isomerase: fabA; 3-hydroxyacyl-[acyl-carrier-protein] dehydratase: fabZ.
* UDP-N-acetylmuramoyl-L-alanyl-gamma-D-glutamyl-L-lysine <=> UDPMurNAc(oyl-L-Ala-D-gamma-Glu-L-Lys-D-Ala-D-Ala). ATP + UDP-N-acetylmuramoyl-L-alanyl-gamma-D-glutamyl-L-lysine + D-Alanyl-D-alanine <=> ADP + Orthophosphate + UDPMurNAc(oyl-L-Ala-D-gamma-Glu-L-Lys-D-Ala-D-Ala) (R04573, EC 6.3.2.10). Catalysed by UDP-N-acetylmuramoyl-tripeptide--D-alanyl-D-alanine ligase: murF.
* UDPMurNAc(oyl-L-Ala-D-gamma-Glu-L-Lys-D-Ala-D-Ala) <=> MurAc(oyl-L-Ala-D-gamma-Glu-L-Lys-D-Ala-D-Ala)-diphospho-undecaprenol. UDPMurNAc(oyl-L-Ala-D-gamma-Glu-L-Lys-D-Ala-D-Ala) + di-trans,poly-cis-Undecaprenyl phosphate <=> UMP + MurAc(oyl-L-Ala-D-gamma-Glu-L-Lys-D-Ala-D-Ala)-diphospho-undecaprenol (R05629, EC 2.7.8.13). Catalysed by phospho-N-acetylmuramoyl-pentapeptide-transferase: mraY.
* MurAc(oyl-L-Ala-D-gamma-Glu-L-Lys-D-Ala-D-Ala)-diphospho-undecaprenol <=> Undecaprenyl-diphospho-N-acetylmuramoyl-(N-acetylglucosamine)-L-alanyl-gamma-D-glutamyl-L-lysyl-D-alanyl-D-alanine. MurAc(oyl-L-Ala-D-gamma-Glu-L-Lys-D-Ala-D-Ala)-diphospho-undecaprenol + UDP-N-acetyl-alpha-D-glucosamine <=> Undecaprenyl-diphospho-N-acetylmuramoyl-(N-acetylglucosamine)-L-alanyl-gamma-D-glutamyl-L-lysyl-D-alanyl-D-alanine + UDP (R05662, EC 2.4.1.227). Catalysed by UDP-N-acetylglucosamine--N-acetylmuramyl-(pentapeptide) pyrophosphoryl-undecaprenol N-acetylglucosamine transferase: murG.
* XTP <=> Xanthosine 5'-phosphate. XTP + H2O <=> Xanthosine 5'-phosphate + Diphosphate (R02720, EC 3.6.1.66). Catalysed by XTP/dITP diphosphohydrolase: rdgB.
* UDP-N-acetylmuramoyl-L-alanine <=> UDP-N-acetylmuramate. ATP + UDP-N-acetylmuramate + L-Alanine <=> ADP + Orthophosphate + UDP-N-acetylmuramoyl-L-alanine (R03193, EC 6.3.2.8). Catalysed by UDP-N-acetylmuramate--alanine ligase: murC (PG878_17330).
* 2-Carboxy-2,5-dihydro-5-oxofuran-2-acetate <=> 3-Carboxy-cis,cis-muconate (R03307, EC 5.5.1.2). Catalysed by 3-carboxy-cis,cis-muconate cycloisomerase: PG878_01545.
* 3-Carboxy-cis,cis-muconate <=> 3,4-Dihydroxybenzoate. 3,4-Dihydroxybenzoate + Oxygen <=> 3-Carboxy-cis,cis-muconate (R01631, EC 1.13.11.3). Catalysed by protocatechuate 3,4-dioxygenase, alpha subunit: pcaG (PG878_01540); protocatechuate 3,4-dioxygenase, beta subunit: pcaH (PG878_01535).
* 3'-AMP <=> Adenosine. 3'-AMP + H2O <=> Adenosine + Orthophosphate (R01562, EC 3.1.3.6). Catalysed by 5'/3'-nucleotidase: surE.
* 3'-UMP <=> Uridine. 3'-UMP + H2O <=> Uridine + Orthophosphate (R01877, EC 3.1.3.6). Catalysed by 5'/3'-nucleotidase: surE.
* Carbamate <=> Carbamoyl phosphate. ATP + Carbamate <=> ADP + Carbamoyl phosphate (R01395, EC 6.3.5.5). Catalysed by carbamoyl-phosphate synthase large subunit: carB; carbamoyl-phosphate synthase small subunit: carA.
* D-Allose 6-phosphate <=> D-Allulose 6-phosphate (R09030, EC 5.3.1.6). Catalysed by ribose 5-phosphate isomerase B: PG878_00420.
* Linoleate <=> Phosphatidylcholine. Phosphatidylcholine + H2O <=> 1-Acyl-sn-glycero-3-phosphocholine + Linoleate (R07064, EC 3.1.1.4). Catalysed by phospholipase A1/A2: PG878_08900.
* 3'-CMP <=> Cytidine. 3'-CMP + H2O <=> Cytidine + Orthophosphate (R02370, EC 3.1.3.6). Catalysed by 5'/3'-nucleotidase: surE.
* 3-Hydroxyisovaleryl-CoA <=> 3-Methylcrotonyl-CoA. 3-Hydroxyisovaleryl-CoA <=> 3-Methylcrotonyl-CoA + H2O (R04137, EC 4.2.1.17). Catalysed by 3-hydroxyacyl-CoA dehydrogenase / enoyl-CoA hydratase / 3-hydroxybutyryl-CoA epimerase: PG878_14900.
* (2S,3S)-3-Hydroxy-2-methylbutanoyl-CoA <=> 2-Methylacetoacetyl-CoA. (2S,3S)-3-Hydroxy-2-methylbutanoyl-CoA + NAD+ <=> 2-Methylacetoacetyl-CoA + NADH + H+ (R04203, EC 1.1.1.35). Catalysed by 3-hydroxyacyl-CoA dehydrogenase / enoyl-CoA hydratase / 3-hydroxybutyryl-CoA epimerase: PG878_14900.
* (2S,3S)-3-Hydroxy-2-methylbutanoyl-CoA <=> 2-Methylbut-2-enoyl-CoA. (2S,3S)-3-Hydroxy-2-methylbutanoyl-CoA <=> 2-Methylbut-2-enoyl-CoA + H2O (R04204, EC 4.2.1.17). Catalysed by 3-hydroxyacyl-CoA dehydrogenase / enoyl-CoA hydratase / 3-hydroxybutyryl-CoA epimerase: PG878_14900.
* Selenohomocysteine <=> L-Selenomethionine. Selenohomocysteine + 5-Methyltetrahydropteroyltri-L-glutamate <=> L-Selenomethionine + Tetrahydropteroyltri-L-glutamate (R09365, EC 2.1.1.14). Catalysed by 5-methyltetrahydropteroyltriglutamate--homocysteine methyltransferase: metE.
* L-Selenomethionine <=> Selenomethionyl-tRNA(Met). ATP + L-Selenomethionine + tRNA(Met) <=> AMP + Diphosphate + Selenomethionyl-tRNA(Met) (R04773, EC 6.1.1.10). Catalysed by methionyl-tRNA synthetase: metG (PG878_14485).
* Guanosine 3'-phosphate <=> Guanosine. Guanosine 3'-phosphate + H2O <=> Guanosine + Orthophosphate (R02148, EC 3.1.3.6). Catalysed by 5'/3'-nucleotidase: surE.
* trans-3-Chloroallyl aldehyde <=> trans-3-Chloro-2-propene-1-ol. trans-3-Chloro-2-propene-1-ol + NAD+ <=> trans-3-Chloroallyl aldehyde + NADH + H+ (R05233, EC 1.1.1.1). Catalysed by alcohol dehydrogenase, propanol-preferring: adhP.
* cis-3-Chloroallyl aldehyde <=> cis-3-Chloro-2-propene-1-ol. cis-3-Chloro-2-propene-1-ol + NAD+ <=> cis-3-Chloroallyl aldehyde + NADH + H+ (R05234, EC 1.1.1.1). Catalysed by alcohol dehydrogenase, propanol-preferring: adhP.
* 1-(1-Alkenyl)-sn-glycero-3-phosphoethanolamine <=> O-1-Alk-1-enyl-2-acyl-sn-glycero-3-phosphoethanolamine. O-1-Alk-1-enyl-2-acyl-sn-glycero-3-phosphoethanolamine + H2O <=> 1-(1-Alkenyl)-sn-glycero-3-phosphoethanolamine + Carboxylate (R07379, EC 3.1.1.4). Catalysed by phospholipase A1/A2: PG878_08900.
* 4-Fluorocatechol <=> 3-Fluoro-cis,cis-muconate. 4-Fluorocatechol + Oxygen <=> 3-Fluoro-cis,cis-muconate (R08115, EC 1.13.11.1). Catalysed by catechol 1,2-dioxygenase: catA.
* (S)-2-Aminobutanoate <=> gamma-L-Glutamyl-L-2-aminobutyrate. ATP + L-Glutamate + (S)-2-Aminobutanoate <=> ADP + Orthophosphate + gamma-L-Glutamyl-L-2-aminobutyrate (R10993, EC 6.3.2.2). Catalysed by glutamate---cysteine ligase: PG878_16325.
* gamma-L-Glutamyl-L-2-aminobutyrate <=> Ophthalmate. ATP + gamma-L-Glutamyl-L-2-aminobutyrate + Glycine <=> ADP + Orthophosphate + Ophthalmate (R10994, EC 6.3.2.3). Catalysed by glutathione synthase: gshB.
* UDP-N-acetylmuramoyl-L-alanine <=> UDP-N-acetyl-alpha-D-muramoyl-L-alanyl-L-glutamate. ATP + UDP-N-acetylmuramoyl-L-alanine + L-Glutamate <=> ADP + Orthophosphate + UDP-N-acetyl-alpha-D-muramoyl-L-alanyl-L-glutamate (R12272, EC 6.3.2.53). Catalysed by UDP-N-acetylmuramoyl-L-alanine---L-glutamate ligase: murD (PG878_13565).
* UDP-N-acetyl-alpha-D-muramoyl-L-alanyl-L-glutamate <=> UDP-N-acetylmuramoyl-L-alanyl-D-glutamate. ATP + UDP-N-acetyl-alpha-D-muramoyl-L-alanyl-L-glutamate + H2O <=> AMP + Diphosphate + UDP-N-acetylmuramoyl-L-alanyl-D-glutamate (R12271, EC 5.1.1.23). Catalysed by UDP-N-acetyl-alpha-D-muramoyl-L-alanyl-L-glutamate epimerase: murL (PG878_13570).
* Acyl-[acyl-carrier protein] + Malonyl-[acyl-carrier protein] <=> 3-Oxoacyl-[acyl-carrier protein] + CO2 + Acyl-carrier protein (R02768, EC 2.3.1.179). Catalysed by 3-oxoacyl-[acyl-carrier-protein] synthase II: fabF.

Other genes on the map:
* petA (PG878_08155): ubiquinol-cytochrome c reductase iron-sulfur subunit [K00411; EC 7.1.1.8]
* cydX (PG878_12855): cytochrome bd-I ubiquinol oxidase subunit X [K00424; EC 7.1.1.7]
* atpB (PG878_18240): F-type H+-transporting ATPase subunit a [K02108]
* atpE (PG878_18235): F-type H+-transporting ATPase subunit c [K02110]
* atpA (PG878_18220): F-type H+/Na+-transporting ATPase subunit alpha [K02111; EC 7.1.2.2, 7.2.2.1]
* atpD (PG878_18210): F-type H+/Na+-transporting ATPase subunit beta [K02112; EC 7.1.2.2, 7.2.2.1]
* atpG (PG878_18215): F-type H+-transporting ATPase subunit gamma [K02115]
* ctaD (PG878_02535): cytochrome c oxidase subunit I [K02274; EC 7.1.1.9]
* coxB (PG878_02530): cytochrome c oxidase subunit II [K02275; EC 7.1.1.9]
* cyoC (PG878_05655): cytochrome o ubiquinol oxidase subunit III [K02299]
* cyoD (PG878_05660): cytochrome o ubiquinol oxidase subunit IV [K02300]
* mtgA (PG878_06785): peptidoglycan glycosyltransferase [K03814; EC 2.4.99.28]
* mrcB (PG878_06380): penicillin-binding protein 1B [K05365; EC 2.4.99.28, 3.4.16.4]
* pbpC (PG878_05135): penicillin-binding protein 1C [K05367; EC 2.4.99.28]
* mrdA (PG878_16650): penicillin-binding protein 2 [K05515; EC 3.4.16.4]
* PG878_16600: D-alanyl-D-alanine carboxypeptidase [K07258; EC 3.4.16.4]

The pathway described above: Metabolic pathways - Xanthomonas hawaiiensis
KEGG pathway xha01100

Modules complete in this genome:
* Valine/isoleucine biosynthesis, pyruvate => valine / 2-oxobutanoate => isoleucine (M00019)
* Shikimate pathway, phosphoenolpyruvate + erythrose-4P => chorismate (M00022)
* Tryptophan biosynthesis, chorismate => tryptophan (M00023)
* Phenylalanine biosynthesis, chorismate => phenylpyruvate => phenylalanine (M00024)
* Tyrosine biosynthesis, chorismate => HPP => tyrosine (M00025)
* Riboflavin biosynthesis, plants and bacteria, GTP => riboflavin/FMN/FAD (M00125)
* Histidine biosynthesis, PRPP => histidine (M00026)
* Ornithine biosynthesis, glutamate => ornithine (M00028)
* De novo purine biosynthesis, PRPP + glutamine => IMP (M00048)
* Adenine ribonucleotide biosynthesis, IMP => ADP,ATP (M00049)
* Guanine ribonucleotide biosynthesis, IMP => GDP,GTP (M00050)
* Methionine salvage pathway (M00034)
* Leucine degradation, leucine => acetoacetate + acetyl-CoA (M00036)
* CMP-KDO biosynthesis, ribulose-5P => CMP-KDO (M00063)
* Cytochrome bd ubiquinol oxidase (M00153)
* Histidine degradation, histidine => N-formiminoglutamate => glutamate (M00045)
* NADH:quinone oxidoreductase, prokaryotes (M00144)
* Succinate dehydrogenase, prokaryotes (M00149)
* Citrate cycle, first carbon oxidation, oxaloacetate => 2-oxoglutarate (M00010)
* Citrate cycle, second carbon oxidation, 2-oxoglutarate => oxaloacetate (M00011)
* Glyoxylate cycle (M00012)
* Glycolysis, core module involving three-carbon compounds (M00002)
* Pentose phosphate pathway (Pentose phosphate cycle) (M00004)
* Pentose phosphate pathway, oxidative phase, glucose-6P => ribulose-5P (M00006)
* Glycolysis (Embden-Meyerhof pathway), glucose => pyruvate (M00001)
* Glutathione biosynthesis, glutamate => glutathione (M00118)
* Pantothenate biosynthesis, valine/L-aspartate => pantothenate (M00119)
* Pentose phosphate pathway, non-oxidative phase, fructose-6P => ribose-5P (M00007)
* Entner-Doudoroff pathway, glucose-6P => glyceraldehyde-3P + pyruvate (M00008)
* Proline biosynthesis, glutamate => proline (M00015)
* Lysine biosynthesis, succinyl-DAP pathway, aspartate => lysine (M00016)
* Coenzyme A biosynthesis, pantothenate => CoA (M00120)
* Heme biosynthesis, plants and bacteria, glutamate => heme (M00121)
* Biotin biosynthesis, pimeloyl-ACP/CoA => biotin (M00123)
* Assimilatory sulfate reduction, sulfate => H2S (M00176)
* Cytochrome bc1 complex respiratory unit (M00151)
* Cytochrome c oxidase, prokaryotes (M00155)
* UDP-Glc biosynthesis, Glc => UDP-Glc (M00549)
* Galactonate degradation, De Ley-Doudoroff pathway, galactonate => glycerate-3P (M00552)
* Glycine cleavage system (M00621)
* Cytochrome o ubiquinol oxidase (M00417)
* Catechol ortho-cleavage, catechol => 3-oxoadipate (M00568)
* Isoleucine biosynthesis, threonine => 2-oxobutanoate => isoleucine (M00570)
* F-type ATPase, prokaryotes and chloroplasts (M00157)
* Leucine biosynthesis, 2-oxoisovalerate => 2-oxoisocaproate (M00432)
* Fatty acid biosynthesis, elongation (M00083)
* Pyruvate oxidation, pyruvate => acetyl-CoA (M00307)
* beta-Oxidation (M00087)
* Phosphatidylethanolamine (PE) biosynthesis, PA => PS => PE (M00093)
* dTDP-L-Rha biosynthesis, Glc-1P => dTDP-L-Rha (M00793)
* Arginine biosynthesis, glutamate => acetylcitrulline => arginine (M00845)
* Lipoic acid biosynthesis, plants and bacteria, octanoyl-ACP => dihydrolipoyl-E2/H (M00881)
* Pyrimidine deoxyribonucleotide biosynthesis, UDP => dTTP (M00938)
* Proline degradation, proline => glutamate (M00970)
* UDP-GlcNAc biosynthesis, prokaryotes, Fru-6P => UDP-GlcNAc (M00909)
* UDP-MurNAc biosynthesis, Fru-6P => UDP-MurNAc (M00995)
* PreQ1 biosynthesis, GTP => 7-Aminomethyl-7-deazaguanine (M00988)
* UDP-GlcA/GalA biosynthesis, UDP-Glc => UDP-GlcA => UDP-GalA (M00999)
* Methylcitrate cycle (M00982)
